One subsystem of AGORA2 Bacteroides sp 3 2 5, a genome-scale metabolic model of Bacteroides sp 3 2 5, version 2.01: 15 reactions and 23 genes.

1. Amylomaltase (maltotriose), EC 2.4.1.25
   Maltose + maltotriose -> D-glucose + Maltotetraose  (cytosol)
   Genes: 457392.3.peg.3159

2. beta-glucosidase (methyl-alpha-D-glucoside), EC 3.2.1.21
   H2O + alpha-Methyl-D-glucoside <-> D-glucose + methanol  (cytosol)
   Genes: 457392.3.peg.1771 or 457392.3.peg.1776 or 457392.3.peg.252 or 457392.3.peg.3151 or 457392.3.peg.346 or 457392.3.peg.355 or 457392.3.peg.847

3. beta-glucosidase, EC 3.2.1.21
   H2O + beta-Methylglucoside <-> D-glucose + methanol  (cytosol)
   Genes: 457392.3.peg.1771 or 457392.3.peg.1776 or 457392.3.peg.252 or 457392.3.peg.3151 or 457392.3.peg.346 or 457392.3.peg.355 or 457392.3.peg.847

4. Maltose phosphorylase, EC 2.4.1.8
   Maltose + phosphate <-> beta D-Glucose 1-phosphate + D-glucose  (cytosol)
   Genes: 457392.3.peg.2036

5. alpha,alpha-Trehalose:orthophosphate beta-D-glucosyltransferase, EC 2.4.1.64
   phosphate + Trehalose <-> beta D-Glucose 1-phosphate + D-glucose  (cytosol)
   Genes: 457392.3.peg.2036

6. Amylomaltase (maltotetraose), EC 2.4.1.25
   Maltose + Maltotetraose -> D-glucose + maltopentaose  (cytosol)
   Genes: 457392.3.peg.3159

7. Amylomaltase (maltopentaose), EC 2.4.1.25
   Maltose + maltopentaose -> D-glucose + Maltohexaose  (cytosol)
   Genes: 457392.3.peg.3159

8. Amylomaltase (maltohexaose), EC 2.4.1.25
   Maltose + Maltohexaose -> D-glucose + maltoheptaose  (cytosol)
   Genes: 457392.3.peg.3159

9. 1,4-beta-D-Glucan glucohydrolase, EC 3.2.1.21
   cellobiose + H2O -> 2 D-glucose  (cytosol)
   Genes: 457392.3.peg.1771 or 457392.3.peg.1776 or 457392.3.peg.252 or 457392.3.peg.3151 or 457392.3.peg.346 or 457392.3.peg.355 or 457392.3.peg.847

10. beta-fructofuranosidase, EC 3.2.1.26
   H2O + Sucrose 6-phosphate -> D-Fructose + D-Glucose 6-phosphate  (cytosol)
   Genes: 457392.3.peg.1165 or 457392.3.peg.2066

11. Glycogen phosphorylase, EC 2.4.1.1
   Glycogen + H+ + phosphate <-> D-Glucose 1-phosphate + glycogen(n-1)  (cytosol)
   Genes: 457392.3.peg.3889

12. Glucose-1-phosphate cytidylyltransferase (EC 2.7.7.33)
   CTP + D-Glucose 1-phosphate + H+ <-> CDPglucose + Diphosphate  (cytosol)
   Genes: 457392.3.peg.2950

13. Alpha-Glucosidase, EC 3.2.1.20
   H2O + Maltose -> 2 D-glucose  (cytosol)
   Genes: 457392.3.peg.1239 or 457392.3.peg.1309 or 457392.3.peg.1412 or 457392.3.peg.2772 or 457392.3.peg.4055 or 457392.3.peg.619

14. maltose O-acetyltransferase, EC 2.3.1.79
   Acetyl-CoA + Maltose <-> Acetyl-maltose + CoA  (cytosol)
   Genes: 457392.3.peg.2766 or 457392.3.peg.3770 or 457392.3.peg.4087

15. Alpha, Alpha-Trehalase, EC 3.2.1.28
   H2O + Trehalose -> 2 D-glucose  (cytosol)
   Genes: 457392.3.peg.3625

Subsystem: Starch and sucrose metabolism